Cyanoamino acid metabolism in Legionella longbeachae
Subsystem of 450.90 (emmamglass/PATHGENN), a genome-scale metabolic model of Legionella longbeachae. It holds 5 reactions and 3 genes.
The model file names no subsystems; reactions are grouped by the subsystem or pathway that their identifiers have in BiGG, VMH, KEGG or MetaCyc, so a group may be only a fragment of its pathway.
Identifiers like dar:Daro_3329 are KEGG genes, often of other species, which seem to stand in for this genome's matching genes.

reaction | equation | compartment | EC | gene rule | PMID
rxn15410_c: alpha-Aminopropiononitrile aminohydrolase | alpha-Aminopropiononitrile + 2 H2O + H+ ⇌ D-Alanine + NH3 | cytosol | 3.5.5.1 | dar:Daro_3329 | -
rxn15274_c: gamma-Amino-gamma-cyanobutanoate aminohydrolase | 4-Amino-4-cyanobutanoic acid + 2 H2O ⇌ D-Glutamate + NH3 | cytosol | 3.5.5.1 | dar:Daro_3329 | -
rxn15343_c: (R)-Prunasin beta-D-glucohydrolase | H2O + (R)-Prunasin ⇌ Mandelonitrile + ALPHA-D-GLUCOSE | cytosol | 3.2.1.118 | lxy:O159_27230 | -
rxn15387_c: amygdalin beta-glucosidase | (R)-Prunasin + ALPHA-D-GLUCOSE ⇌ (R)-Amygdalin + H2O | cytosol | 3.2.1.117 | lxy:O159_27230 | -
rxn02791_c: (5-Glutamyl)-peptide:amino-acid 5-glutamyltransferase | L-3-Cyanoalanine + L-Glutamate ⇌ gamma-Glutamyl-beta-cyanoalanine + H2O | cytosol | 2.3.2.2 | llo:LLO_0410 | -

Genes: dar:Daro_3329, lxy:O159_27230, llo:LLO_0410